One subsystem of 79880.20 (emmamglass/ProbioticsAndWomensHealth), a genome-scale metabolic model of Shouchella clausii: 11 reactions and 34 genes.
The model file names no subsystems; reactions are grouped by the subsystem or pathway that their identifiers have in BiGG, VMH, KEGG or MetaCyc, so a group may be only a fragment of its pathway.
Gene identifiers with a prefix, such as bcl:ABC0427, appear to be sequence matches in KEGG and can belong to other species.

1. D-Chiro-Inositol:Nad+ Oxidoreductase, EC 1.1.1.18, 1.1.1.369
   (+)-chiro-inositol + NAD ⇌ (2R,3R,4S,5S,6R)-2,3,4,5,6-pentahydroxycyclohexanone + NADH + H+  (cytosol)
   Genes: bcl:ABC0427 or str:Sterm_4008 or msv:Mesil_2654 or tkr:C7K43_01840 or pchi:PC41400_10920 or muh:HYN43_022425 or acac:EYQ97_12205 or ipo:Ilyop_2125 or cmc:CMN_00124 or aef:GEV26_05230 or psyh:D0S48_10475 or kol:Kole_0987 or mup:A0256_12720

2. 2,4,6/3,5-pentahydroxycyclohexanone 2-isomerase, EC 5.3.99.-, 5.3.99.11
   (2R,3R,4S,5S,6R)-2,3,4,5,6-pentahydroxycyclohexanone ⇌ 2-Inosose  (cytosol)
   Genes: pof:GS400_06430 or bht:DIC78_11080

3. scyllo-inositol:NADP+ oxidoreductase, EC 1.1.1.-, 1.1.1.371
   scyllo-Inositol + NADP ⇌ NADPH + H+ + 2-Inosose  (cytosol)
   Genes: bcl:ABC2010 or gan:UMN179_00009 or spdr:G6053_20850 or liv:LIV_2148

4. 2,4,6/3,5-Pentahydroxycyclohexanone hydro-lyase, EC 4.2.1.44
   2-Inosose → DKDI + H2O  (cytosol)
   Genes: bcl:ABC0426 or aalg:AREALGSMS7_04003 or add:HUW48_22575 or lys:LBYS11_02410 or vbs:EGM51_15875 or apn:Asphe3_10720 or lfa:LFA_1670

5. Scyllo-Inositol:Nad+ Oxidoreductase, EC 1.1.1.-, 1.1.1.370
   scyllo-Inositol + NAD ⇌ NADH + H+ + 2-Inosose  (cytosol)
   Genes: bcl:ABC0429 or fpn:ABE65_005640

6. ATP:5-dehydro-2-deoxy-D-gluconate 6-phosphotransferase, EC 2.7.1.92
   5-Dehydro-2-deoxy-D-gluconate + ATP ⇌ DKHP + ADP + H+  (cytosol)
   Genes: bcl:ABC0424

7. 2-Deoxy-5-Keto-D-Gluconic Acid 6-Phosphate Dihydroxyacetone Phosphate-Lyase, EC 4.1.2.29
   DKHP ⇌ Glycerone-phosphate + 3-Oxopropanoate  (cytosol)
   Genes: bcl:ABC0428

8. 3D-(3,5/4)-Trihydroxycyclohexane-1,2-Dione Acylhydrolase (Decyclizing), EC 3.7.1.-, 3.7.1.22
   5-Deoxy glucuronic acid + H+ → DKDI + H2O  (cytosol)
   Genes: bcl:ABC0425

9. 5-Deoxy-Glucuranate Isomerase, EC 5.3.1.-
   5-Deoxy glucuronic acid ⇌ DKH  (cytosol)
   Genes: bcl:ABC0423

10. 1D-myo-Inositol 1-phosphate phosphohydrolase, EC 3.1.3.25
   Inositol 1-phosphate + H2O → Phosphate + L-Inositol  (cytosol)
   Genes: bcl:ABC2404 or eat:EAT1b_2794

11. 1D-myo-Inositol 4-phosphate phosphohydrolase, EC 3.1.3.25
   Inositol 4-phosphate + H2O → Phosphate + L-Inositol  (cytosol)
   Genes: bcl:ABC2404 or eat:EAT1b_2794

Subsystem: Inositol phosphate metabolism